Nicotinate and nicotinamide metabolism in Helicobacter pylori 83
Subsystem of 585538.3 (emmamglass/PATHGENN), a genome-scale metabolic model of Helicobacter pylori 83. It holds 10 reactions and 11 genes.
The model file names no subsystems; reactions are grouped by the subsystem or pathway that their identifiers have in BiGG, VMH, KEGG or MetaCyc, so a group may be only a fragment of its pathway.
Identifiers like hpx:HMPREF0462_1542 are KEGG genes, often of other species, which seem to stand in for this genome's matching genes.

reaction | equation | compartment | EC | gene rule | PMID
Rxnbwi-19.X | ATP + NAD <=> NADP + ADP + H+ | cytosol | 2.7.1.23 | hpx:HMPREF0462_1542 | -
Quinolinate Synthase | Iminoaspartate + Glycerone-phosphate => 2 H2O + Phosphate + H+ + Quinolinate | cytosol | 2.5.1.72 | hpx:HMPREF0462_0050 or saga:M5M_19155 | -
Nicotinamide ribonucleotide phosphohydrolase | Nicotinamide ribonucleotide + H2O <=> N-Ribosylnicotinamide + Phosphate | cytosol | 3.1.3.5 | hpx:HMPREF0462_0982 or tnr:Thena_1171 | -
N-Ribosylnicotinamide:orthophosphate ribosyltransferase | Phosphate + N-Ribosylnicotinamide <=> Nicotinamide + H+ + Ribose 1-phosphate | cytosol | 2.4.2.1 | hpf:HPF30_0213 or grl:LPB144_01320 | -
Nicotinate D-ribonucleoside:orthophosphate ribosyltransferase | Nicotinate D-ribonucleoside + Phosphate <=> H+ + Niacin + Ribose 1-phosphate | cytosol | 2.4.2.1 | hpf:HPF30_0213 or grl:LPB144_01320 | -
Atp:Nicotinamide-Nucleotide Adenylyltransferase, Nucleus | ATP + Nicotinamide ribonucleotide <=> NAD + PPi | cytosol | 2.7.7.1, 2.7.7.18 | hpx:HMPREF0462_1350 or wsu:WS0670 | -
Nicotinamide-D-ribonucleotide amidohydrolase | H2O + Nicotinamide ribonucleotide <=> NH3 + Nicotinate ribonucleotide | cytosol | 3.5.1.42 | hpv:HPV225_0979 | -
Nicotinate D-ribonucleotide phosphohydrolase | H2O + Nicotinate ribonucleotide => Nicotinate D-ribonucleoside + Phosphate | cytosol | 3.1.3.5 | hpx:HMPREF0462_0982 or tnr:Thena_1171 | -
Atp:Nicotinamide-Nucleotide Adenylyltransferase, Nucleus | ATP + Nicotinate ribonucleotide => Deamido-NAD + PPi | cytosol | 2.7.7.1, 2.7.7.18 | hpx:HMPREF0462_1350 or wsu:WS0670 | -
Nad(+) Synthetase | ATP + NH3 + Deamido-NAD => NAD + PPi + AMP + 2 H+ | cytosol | 6.3.1.5, 6.3.5.1 | hpx:HMPREF0462_0387 | -

Genes: hpx:HMPREF0462_1542, hpx:HMPREF0462_0050, saga:M5M_19155, hpx:HMPREF0462_0982, tnr:Thena_1171, hpx:HMPREF0462_1350, wsu:WS0670, hpf:HPF30_0213, grl:LPB144_01320, hpx:HMPREF0462_0387, hpv:HPV225_0979